Cardiolipin Biosynthesis CL(20:1(13Z)/22:0/22:1(13Z)/22:1(13Z)) (SMP0082226, PW083242)

Organism: Arabidopsis thaliana
Category: Metabolite Pathway / Metabolic

Description
Cardiolipin (CL) is an important component of the inner mitochondrial membrane, and it is essential for the optimal function of numerous enzymes that are involved in mitochondrial energy metabolism (Wikipedia). Cardiolipin biosynthesis occurs mainly in the mitochondria. All membrane-localized enzymes are coloured dark green in the image. First, dihydroxyacetone phosphate (or glycerone phosphate) from glycolysis is used by the chloroplastic enzyme glycerol-3-phosphate dehydrogenase [NAD(+)] to synthesize sn-glycerol 3-phosphate. Second, the mitochondrial enzyme glycerol-3-phosphate acyltransferase esterifies an acyl-group to the sn-1 position of sn-glycerol 3-phosphate to form 1-acyl-sn-glycerol 3-phosphate (lysophosphatidic acid or LPA). Third, the enzyme 1-acyl-sn-glycerol-3-phosphate acyltransferase converts LPA into phosphatidic acid (PA or 1,2-diacyl-sn-glycerol 3-phosphate) by esterifying an acyl-group to the sn-2 position of the glycerol backbone. PA is then transferred to the inner mitochondrial membrane to continue cardiolipin synthesis. Fourth, magnesium-dependent phosphatidate cytidylyltransferase catalyzes the conversion of PA into CDP-diacylglycerol. Fifth, CDP-diacylglycerol--glycerol-3-phosphate 3-phosphatidyltransferase synthesizes phosphatidylglycerophosphate (PGP). Sixth, phosphatidylglycerophosphatase and protein-tyrosine phosphatase dephosphorylates PGP to form phosphatidylglycerol (PG). Last, cardiolipin synthase catalyzes the synthesis of cardiolipin by transferring a phosphatidyl group from a second CDP-diacylglycerol to PG. It requires a divalent metal cation cofactor.

Proteins
Cardiolipin synthase (CMP-forming), mitochondrial (CLS, Q93YW7); Phosphatidate cytidylyltransferase 1 (CDS1, O04928); 1-acyl-sn-glycerol-3-phosphate acyltransferase 3 (LPAT3, Q9SYC8); Putative dual specificity protein phosphatase DSP8 (AT2G35680, Q9ZQP1); glycerol-3-phosphate acyltransferase 1 (GPAT1, Q9SHJ5); CDP-diacylglycerol--glycerol-3-phosphate 3-phosphatidyltransferase 1, chloroplastic (PGP1, O80952); Glycerol-3-phosphate dehydrogenase [NAD(+)] 1, chloroplastic (DHAPRD, Q9SCX9)

Metabolites
CDP-DG(20:1(13Z)/22:0); CDP-DG(22:1(13Z)/22:1(13Z)); CL(20:1(13Z)/22:0/22:1(13Z)/22:1(13Z)); Coenzyme A; Cytidine monophosphate; Cytidine triphosphate; Dihydroxyacetone phosphate; Docosanoyl-CoA; Glycerol 3-phosphate; Hydrogen Ion; LPA(20:1(13Z)/0:0); NAD; NADH; PA(20:1(13Z)/22:0); PG(20:1(13Z)/22:0); PGP(20:1(13Z)/22:0); Paullinoyl-CoA; Phosphate; Pyrophosphate; Water

Reactions
1. NADH + Dihydroxyacetone phosphate + Hydrogen Ion => NAD + Glycerol 3-phosphate; catalyst: Glycerol-3-phosphate dehydrogenase [NAD(+)], chloroplastic (DHAPRD)
2. Paullinoyl-CoA + Glycerol 3-phosphate => Coenzyme A + LPA(20:1(13Z)/0:0); catalyst: glycerol-3-phosphate acyltransferase 1 (GPAT1)
3. LPA(20:1(13Z)/0:0) + Docosanoyl-CoA => Coenzyme A + PA(20:1(13Z)/22:0); catalyst: 1-acyl-sn-glycerol-3-phosphate acyltransferase 3 (LPAT3)
4. Transport: PA(20:1(13Z)/22:0) [Mitochondrial Outer Membrane] => PA(20:1(13Z)/22:0) [Mitochondrial Inner Membrane]
5. Cytidine triphosphate + PA(20:1(13Z)/22:0) => Pyrophosphate + CDP-DG(20:1(13Z)/22:0); catalyst: Phosphatidate cytidylyltransferase 1 (CDS1); EC 2.7.7.41
6. CDP-DG(20:1(13Z)/22:0) + Glycerol 3-phosphate => Cytidine monophosphate + PGP(20:1(13Z)/22:0); catalyst: CDP-diacylglycerol--glycerol-3-phosphate 3-phosphatidyltransferase 1, chloroplastic (PGP1); EC 2.7.8.5
7. Water + PGP(20:1(13Z)/22:0) => PG(20:1(13Z)/22:0) + Phosphate; catalyst: Putative dual specificity protein phosphatase DSP8 (AT2G35680)
8. PG(20:1(13Z)/22:0) + CDP-DG(22:1(13Z)/22:1(13Z)) => Cytidine monophosphate + CL(20:1(13Z)/22:0/22:1(13Z)/22:1(13Z)); catalyst: Cardiolipin synthase (CMP-forming), mitochondrial (CLS)

Linked pathways
Glycolysis via Dihydroxyacetone phosphate

References
PMID 22409430, PMID 22303259, PMID 9628582, PMID 27862469, PMID 14593172, PMID 12897259, PMID 11130712, PMID 14993207, PMID 9085581, PMID 12068104, PMID 10617197